One subsystem of Recon3D (draeger-lab/ModelPolisher), a genome-scale metabolic model of Homo sapiens: 453 reactions and 49 genes (part 1 of 3).

reaction | equation | compartment | EC | gene rule | PMID
5-Glutamyl-10Fthf Transport, Mitochondrial | 10-Formyltetrahydrofolate-[Glu](5) [mitochondrion] → 10-Formyltetrahydrofolate-[Glu](5) [cytosol] | several | - | - | 11375437
6-Glutamyl-10Fthf Transport, Mitochondrial | 10-Formyltetrahydrofolate-[Glu](6) [mitochondrion] → 10-Formyltetrahydrofolate-[Glu](6) [cytosol] | several | - | - | 11375437
7-Glutamyl-10Fthf Transport, Mitochondrial | 10-Formyltetrahydrofolate-[Glu](7) [mitochondrion] → 10-Formyltetrahydrofolate-[Glu](7) [cytosol] | several | - | - | 11375437
10-Formyltetrahydrofolate Mitochondrial Transport via Diffusion | 10-Formyltetrahydrofolate [cytosol] ⇌ 10-Formyltetrahydrofolate [mitochondrion] | several | - | - | 11375437
11-Deoxycortisol Intracellular Transport | 11-Deoxycortisol [cytosol] ⇌ 11-Deoxycortisol [mitochondrion] | several | - | - | -
11-Deoxycorticosterone Intracellular Transport | 11-Deoxycorticosterone [cytosol] ⇌ 11-Deoxycorticosterone [mitochondrion] | several | - | - | -
24, 25-Dihydroxyvitamin D2 Transport from Mitochondria | 24R,25-Dihyoxyvitamin D2 [mitochondrion] → 24R,25-Dihyoxyvitamin D2 [cytosol] | several | - | - | -
24, 25-Dihydroxyvitamin D3 Transport from Mitochondria | (24R)-24,25-Dihydroxycalciol [mitochondrion] → (24R)-24,25-Dihydroxycalciol [cytosol] | several | - | - | -
25-Hydroxyvitamin D2 Transport in Mitochondria | 25-Hydroxyvitamin D2 [cytosol] → 25-Hydroxyvitamin D2 [mitochondrion] | several | - | - | -
25-Hydroxyvitamin D3 Transport in Mitochondria | Calcidiol [cytosol] → Calcidiol [mitochondrion] | several | - | - | -
3-Amino-Isobutyrate Transport, Mitochondrial | (S)-3-Aminoisobutyric Acid [mitochondrion] → (S)-3-Aminoisobutyric Acid [cytosol] | several | - | ABAT or ABAT | -
3-Methyl-2-Oxobutanoate Mitochondrial Transport via Proton Symport | H+ [cytosol] + 3-Methyl-2-Oxobutanoate [cytosol] → H+ [mitochondrion] + 3-Methyl-2-Oxobutanoate [mitochondrion] | several | - | - | 8428987
3-Methyl-2-Oxopentanoate Mitochondrial Transport via Proton Symport | H+ [cytosol] + 3-Methyl-2-Oxopentanoate [cytosol] → H+ [mitochondrion] + 3-Methyl-2-Oxopentanoate [mitochondrion] | several | - | - | 8428987
4-Aminobutanoate Mitochondrial Transport via Diffusion | 4-Aminobutanoate [cytosol] ⇌ 4-Aminobutanoate [mitochondrion] | several | - | - | 10407778
4-Methyl-2-Oxopentanoate Mitochondrial Transport via Proton Symport | H+ [cytosol] + 4-Methyl-2-Oxopentanoate [cytosol] → H+ [mitochondrion] + 4-Methyl-2-Oxopentanoate [mitochondrion] | several | - | - | 8428987
4-Methylpentanal Transport, Mitochondrial | 4-Methylpentanal [cytosol] ⇌ 4-Methylpentanal [mitochondrion] | several | - | - | 8428987
5-Glutamyl-Thf Transport, M Mitochondrial | Pentaglutamyl Folate (Thf) [mitochondrion] → Pentaglutamyl Folate (Thf) [cytosol] | several | - | - | 11375437
6-Glutamyl-Dhf Transport, M Mitochondrial | Hexaglutamyl Folate (Dhf) [mitochondrion] → Hexaglutamyl Folate (Dhf) [cytosol] | several | - | - | 11375437
6-Glutamyl-Thf Transport, M Mitochondrial | Hexaglutamyl Folate (Thf) [mitochondrion] → Hexaglutamyl Folate (Thf) [cytosol] | several | - | - | 11375437
7-Glutamyl-Dhf Transport, M Mitochondrial | Heptaglutamyl Folate (Dhf) [mitochondrion] → Heptaglutamyl Folate (Dhf) [cytosol] | several | - | - | 11375437
7-Glutamyl-Thf Transport, M Mitochondrial | Heptaglutamyl Folate (Thf) [mitochondrion] → Heptaglutamyl Folate (Thf) [cytosol] | several | - | - | 11375437
Aminoacetone Transport, Mitochondrial | Ammonioacetone [mitochondrion] → Ammonioacetone [cytosol] | several | - | - | -
Acetoacetate Mitochondrial Transport via H+ Symport | H+ [cytosol] + Acetoacetate [cytosol] ⇌ H+ [mitochondrion] + Acetoacetate [mitochondrion] | several | - | SLC16A1 | 28726, 627555
Acetaldehyde Mitochondrial Diffusion | Acetaldehyde [mitochondrion] ⇌ Acetaldehyde [cytosol] | several | - | - | 9028626
Acetone Mitochondrial Transport via Proton Symport | H+ [cytosol] + Acetone [cytosol] ⇌ H+ [mitochondrion] + Acetone [mitochondrion] | several | - | SLC16A1 | -
Free Diffusion | Acetone [mitochondrion] → Acetone [extracellular space] | several | - | - | 4358819
O-Acetylcarnintine Transport into Mitochondria via Diffusion | O-Acetylcarnitine [cytosol] ⇌ O-Acetylcarnitine [mitochondrion] | several | - | SLC25A20 | 14598172, 977593
Mitochondrial Carrier (Mc) Tcdb:2.A.29.8.3 | O-Acetylcarnitine [cytosol] + L-Carnitine [mitochondrion] ⇌ O-Acetylcarnitine [mitochondrion] + L-Carnitine [cytosol] | several | - | SLC25A20 | 14598172, 1735445, 18406340, 1988962, 2351134, 2355017, 6361812, 7892212, 8132483
L-Carnitine Transport Out of Mitochondria via Diffusion | L-Carnitine [mitochondrion] ⇌ L-Carnitine [cytosol] | several | - | SLC25A20 | 14598172
Facilitated Diffusion | L-Carnitine [cytosol] + Palmitoleoyl-Carnitine [mitochondrion] ⇌ L-Carnitine [mitochondrion] + Palmitoleoyl-Carnitine [cytosol] | several | - | - | 14598172, 1735445, 18406340, 1988962, 2351134, 2355017, 6361812, 7892212, 8132483
Facilitated Diffusion | L-Carnitine [cytosol] + Malonyl-Carnitin [mitochondrion] ⇌ L-Carnitine [mitochondrion] + Malonyl-Carnitin [cytosol] | several | - | - | 14598172, 1735445, 18406340, 1988962, 2351134, 2355017, 6361812, 7892212, 8132483
Mitochondrial Carrier (Mc) Tcdb:2.A.29.8.3 | L-Carnitine [mitochondrion] + Octanoyl Carnitine [cytosol] ⇌ L-Carnitine [cytosol] + Octanoyl Carnitine [mitochondrion] | several | - | SLC25A20 | 14598172, 1735445, 18406340, 1988962, 2351134, 2355017, 6361812, 7892212, 8132483
Facilitated Diffusion | L-Carnitine [cytosol] + C20:4 Carnitine [peroxisome] → C20:4 Carnitine [cytosol] + L-Carnitine [peroxisome] | several | - | - | 14598172, 1735445, 18406340, 1988962, 2351134, 2355017, 6361812, 7892212, 8132483
HMR 2757 | L-Carnitine [cytosol] + C20:4 Carnitine [mitochondrion] ⇌ L-Carnitine [mitochondrion] + C20:4 Carnitine [cytosol] | several | - | SLC22A9 or SLC22A1 or SLC25A20 or SLC25A29 or SLC22A4 | -
Mitochondrial Carrier (Mc) Tcdb:2.A.29.8.3 | L-Carnitine [mitochondrion] + L-Palmitoylcarnitine [cytosol] ⇌ L-Carnitine [cytosol] + L-Palmitoylcarnitine [mitochondrion] | several | - | SLC25A20 | 14598172, 1735445, 18406340, 1988962, 2351134, 2355017, 6361812, 7892212, 8132483
Mitochondrial Carrier (Mc) Tcdb:2.A.29.8.3 | L-Carnitine [mitochondrion] + L-Oleoylcarnitine [cytosol] ⇌ L-Carnitine [cytosol] + L-Oleoylcarnitine [mitochondrion] | several | - | SLC25A20 | 14598172, 1735445, 18406340, 1988962, 2351134, 2355017, 6361812, 7892212, 8132483
Mitochondrial Carrier (Mc) Tcdb:2.A.29.8.3 | L-Carnitine [mitochondrion] + O-Propanoylcarnitine [cytosol] ⇌ L-Carnitine [cytosol] + O-Propanoylcarnitine [mitochondrion] | several | - | SLC25A20 | 14598172, 1735445, 18406340, 1988962, 2351134, 2355017, 6361812, 7892212, 8132483
Mitochondrial Carrier (Mc) Tcdb:2.A.29.8.3 | L-Carnitine [mitochondrion] + Butyryl Carnitine [cytosol] ⇌ L-Carnitine [cytosol] + Butyryl Carnitine [mitochondrion] | several | - | SLC25A20 | 14598172, 1735445, 18406340, 1988962, 2351134, 2355017, 6361812, 7892212, 8132483
Transport of Bytyrylcarnitine into Mitochondrial Matrix | Butyryl Carnitine [cytosol] ⇌ Butyryl Carnitine [mitochondrion] | several | - | SLC25A20 | -
Transport of Hexadecenoate (N-C16:1) via Carnitine Antiport, Mitochondrial | L-Carnitine [mitochondrion] + Hexadecenoate (N-C16:1) [cytosol] ⇌ L-Carnitine [cytosol] + Hexadecenoate (N-C16:1) [mitochondrion] | several | - | - | 22041191
HMR 2603 | L-Carnitine [cytosol] + Dodecanoylcarnitine [mitochondrion] ⇌ L-Carnitine [mitochondrion] + Dodecanoylcarnitine [cytosol] | several | - | SLC22A9 or SLC22A1 or SLC25A20 or SLC25A29 or SLC22A4 | -
Carnitine O-Acetyltransferase | CoA + Dodecanoylcarnitine ⇌ L-Carnitine + Lauroyl Coenzyme A | mitochondrion | 2.3.1.7 | CRAT or CPT2 | -
HMR 2609 | L-Carnitine [cytosol] + Tetradecanoylcarnitine [mitochondrion] ⇌ L-Carnitine [mitochondrion] + Tetradecanoylcarnitine [cytosol] | several | - | SLC22A9 or SLC22A1 or SLC25A20 or SLC25A29 or SLC22A4 | -
Carnitine O-Acetyltransferase | CoA + Tetradecanoylcarnitine ⇌ L-Carnitine + Myristoyl Coenzyme A | mitochondrion | 2.3.1.7 | CRAT or CPT2 | -
HMR_2612 | L-Carnitine [cytosol] + Tetradecenoylcarnitine(5) [mitochondrion] ⇌ L-Carnitine [mitochondrion] + Tetradecenoylcarnitine(5) [cytosol] | several | - | SLC22A9 or SLC22A1 or SLC25A20 or SLC25A29 or SLC22A4 | -
Carnitine O-Acetyltransferase | 2 H+ + L-Carnitine + 9E-Tetradecenoyl Coenzyme A ⇌ CoA + Tetradecenoylcarnitine(5) | mitochondrion | 2.3.1.7 | CRAT or CPT2 | -
HMR 2621 | L-Carnitine [cytosol] + Tetradecenoylcarnitine(9) [mitochondrion] ⇌ L-Carnitine [mitochondrion] + Tetradecenoylcarnitine(9) [cytosol] | several | - | SLC22A9 or SLC22A1 or SLC25A20 or SLC25A29 or SLC22A4 | -
Carnitine O-Acetyltransferase | L-Carnitine + 5Z-Tetradecenoyl Coenzyme A ⇌ CoA + Tetradecenoylcarnitine(9) | mitochondrion | 2.3.1.7 | CRAT or CPT2 | -
HMR 2624 | L-Carnitine [cytosol] + Pentadecanoylcarnitine [mitochondrion] ⇌ L-Carnitine [mitochondrion] + Pentadecanoylcarnitine [cytosol] | several | - | SLC22A9 or SLC22A1 or SLC25A20 or SLC25A29 or SLC22A4 | -
HMR 2634 | L-Carnitine [cytosol] + Trans-Hexadec-2-Enoyl Carnitine [mitochondrion] ⇌ L-Carnitine [mitochondrion] + Trans-Hexadec-2-Enoyl Carnitine [cytosol] | several | - | SLC22A9 or SLC22A1 or SLC25A20 or SLC25A29 or SLC22A4 | -
Carnitine O-Acetyltransferase | L-Carnitine + 7Z-Hexadecenoyl Coenzyme A ⇌ CoA + Trans-Hexadec-2-Enoyl Carnitine | mitochondrion | 2.3.1.7 | CRAT or CPT2 | -
HMR 2644 | L-Carnitine [cytosol] + Heptadecanoylcarnitine [mitochondrion] ⇌ L-Carnitine [mitochondrion] + Heptadecanoylcarnitine [cytosol] | several | - | SLC22A9 or SLC22A1 or SLC25A20 or SLC25A29 or SLC22A4 | -
HMR 2649 | L-Carnitine [cytosol] + Heptadecenoylcarnitine(7) [mitochondrion] ⇌ L-Carnitine [mitochondrion] + Heptadecenoylcarnitine(7) [cytosol] | several | - | SLC22A9 or SLC22A1 or SLC25A20 or SLC25A29 or SLC22A4 | -
Carnitine O-Acetyltransferase | L-Carnitine + 10Z-Heptadecenoyl Coenzyme A ⇌ CoA + Heptadecenoylcarnitine(7) | mitochondrion | 2.3.1.7 | CRAT or CPT2 | -
HMR 2652 | L-Carnitine [cytosol] + Heptadecenoylcarnitine(8) [mitochondrion] ⇌ L-Carnitine [mitochondrion] + Heptadecenoylcarnitine(8) [cytosol] | several | - | SLC22A9 or SLC22A1 or SLC25A20 or SLC25A29 or SLC22A4 | -
Carnitine O-Acetyltransferase | L-Carnitine + 9Z-Heptadecenoyl Coenzyme A ⇌ CoA + Heptadecenoylcarnitine(8) | mitochondrion | 2.3.1.7 | CRAT or CPT2 | -
HMR_2655 | L-Carnitine [cytosol] + O-Octadecanoyl-R-Carnitine [mitochondrion] ⇌ L-Carnitine [mitochondrion] + O-Octadecanoyl-R-Carnitine [cytosol] | several | - | SLC22A9 or SLC22A1 or SLC25A20 or SLC25A29 or SLC22A4 | -
Carnitine O-Acetyltransferase | L-Carnitine + 13Z-Octadecenoyl Coenzyme A ⇌ CoA + L-Oleoylcarnitine | mitochondrion | 2.3.1.7 | CRAT or CPT2 | -
HMR 2661 | L-Carnitine [cytosol] + Octadecenoylcarnitine(7) [mitochondrion] ⇌ L-Carnitine [mitochondrion] + Octadecenoylcarnitine(7) [cytosol] | several | - | SLC22A9 or SLC22A1 or SLC25A20 or SLC25A29 or SLC22A4 | -
Carnitine O-Acetyltransferase | CoA + Octadecenoylcarnitine(7) ⇌ L-Carnitine + 11Z-Octadecenoyl Coenzyme A | mitochondrion | 2.3.1.7 | CRAT or CPT2 | -
HMR 2667 | L-Carnitine [mitochondrion] + Elaidic carnitine [cytosol] ⇌ L-Carnitine [cytosol] + Elaidic carnitine [mitochondrion] | several | - | SLC22A9 or SLC22A1 or SLC25A20 or SLC25A29 or SLC22A4 | -
HMR 2670 | L-Carnitine [cytosol] + Octadecenoylcarnitine(11) [mitochondrion] ⇌ L-Carnitine [mitochondrion] + Octadecenoylcarnitine(11) [cytosol] | several | - | SLC22A9 or SLC22A1 or SLC25A20 or SLC25A29 or SLC22A4 | -
Carnitine O-Acetyltransferase | L-Carnitine + 9E-Octadecenoic Acid ⇌ CoA + Elaidic carnitine | mitochondrion | 2.3.1.7 | CRAT or CPT2 | -
Carnitine O-Acetyltransferase | L-Carnitine + 7Z-Octadecenoyl Coenzyme A ⇌ CoA + Octadecenoylcarnitine(11) | mitochondrion | 2.3.1.7 | CRAT or CPT2 | -
HMR 2673 | L-Carnitine [mitochondrion] + 6Z,9Z-Octadecadienoylcarnitine [cytosol] ⇌ L-Carnitine [cytosol] + 6Z,9Z-Octadecadienoylcarnitine [mitochondrion] | several | - | SLC22A9 or SLC22A1 or SLC25A20 or SLC25A29 or SLC22A4 | -
HMR 2676 | L-Carnitine [cytosol] + Nonadecanoylcarnitine [mitochondrion] ⇌ L-Carnitine [mitochondrion] + Nonadecanoylcarnitine [cytosol] | several | - | SLC22A9 or SLC22A1 or SLC25A20 or SLC25A29 or SLC22A4 | -
Carnitine O-Acetyltransferase | CoA + Nonadecanoylcarnitine ⇌ L-Carnitine + Nonadecanoyl Coenzyme A | mitochondrion | 2.3.1.7 | CRAT or CPT2 | -
HMR 2679 | L-Carnitine [cytosol] + Eicosanoylcarnitine [mitochondrion] ⇌ L-Carnitine [mitochondrion] + Eicosanoylcarnitine [cytosol] | several | - | SLC22A9 or SLC22A1 or SLC25A20 or SLC25A29 or SLC22A4 | -
HMR 2682 | L-Carnitine [cytosol] + Eicosenoylcarnitine(7) [mitochondrion] ⇌ L-Carnitine [mitochondrion] + Eicosenoylcarnitine(7) [cytosol] | several | - | SLC22A9 or SLC22A1 or SLC25A20 or SLC25A29 or SLC22A4 | -
Carnitine O-Acetyltransferase | L-Carnitine + 13Z-Eicosenoyl Coenzyme A ⇌ CoA + Eicosenoylcarnitine(7) | mitochondrion | 2.3.1.7 | CRAT or CPT2 | -
HMR 2685 | L-Carnitine [cytosol] + Eicosenoylcarnitine(9) [mitochondrion] ⇌ L-Carnitine [mitochondrion] + Eicosenoylcarnitine(9) [cytosol] | several | - | SLC22A9 or SLC22A1 or SLC25A20 or SLC25A29 or SLC22A4 | -
Carnitine O-Acetyltransferase | L-Carnitine + 11Z-Eicosenoyl Coenzyme A ⇌ CoA + Eicosenoylcarnitine(9) | mitochondrion | 2.3.1.7 | CRAT or CPT2 | -
HMR 2688 | L-Carnitine [cytosol] + Eicosenoylcarnitine(11) [mitochondrion] ⇌ L-Carnitine [mitochondrion] + Eicosenoylcarnitine(11) [cytosol] | several | - | SLC22A9 or SLC22A1 or SLC25A20 or SLC25A29 or SLC22A4 | -
Carnitine O-Acetyltransferase | L-Carnitine + 9Z-Eicosenoyl Coenzyme A ⇌ CoA + Eicosenoylcarnitine(11) | mitochondrion | 2.3.1.7 | CRAT or CPT2 | -
HMR 2691 | L-Carnitine [mitochondrion] + 8Z,11Z-Eicosadienoylcarnitine [cytosol] ⇌ L-Carnitine [cytosol] + 8Z,11Z-Eicosadienoylcarnitine [mitochondrion] | several | - | SLC22A9 or SLC22A1 or SLC25A20 or SLC25A29 or SLC22A4 | -
Carnitine O-Acetyltransferase | L-Carnitine + 8Z,11Z-Eicosadienoyl Coenzyme A ⇌ CoA + 8Z,11Z-Eicosadienoylcarnitine | mitochondrion | 2.3.1.7 | CRAT or CPT2 | -
HMR 2695 | L-Carnitine [mitochondrion] + 5Z,8Z,11Z-Eicosatrienoylcarnitine [cytosol] ⇌ L-Carnitine [cytosol] + 5Z,8Z,11Z-Eicosatrienoylcarnitine [mitochondrion] | several | - | SLC22A9 or SLC22A1 or SLC25A20 or SLC25A29 or SLC22A4 | -
Carnitine O-Acetyltransferase | L-Carnitine + 5Z,8Z,11Z-Eicosatrienoyl Coenzyme A ⇌ CoA + 5Z,8Z,11Z-Eicosatrienoylcarnitine | mitochondrion | 2.3.1.7 | CRAT or CPT2 | -
HMR 2700 | L-Carnitine [cytosol] + Heneicosanoylcarnitine [mitochondrion] ⇌ L-Carnitine [mitochondrion] + Heneicosanoylcarnitine [cytosol] | several | - | SLC22A9 or SLC22A1 or SLC25A20 or SLC25A29 or SLC22A4 | -
Carnitine O-Acetyltransferase | CoA + Heneicosanoylcarnitine ⇌ L-Carnitine + Heneicosanoyl Coenzyme A | mitochondrion | 2.3.1.7 | CRAT or CPT2 | -
HMR 2703 | L-Carnitine [cytosol] + Docosanoylcarnitine [mitochondrion] ⇌ L-Carnitine [mitochondrion] + Docosanoylcarnitine [cytosol] | several | - | SLC22A9 or SLC22A1 or SLC25A20 or SLC25A29 or SLC22A4 | -
Carnitine O-Acetyltransferase | CoA + Docosanoylcarnitine ⇌ L-Carnitine + Docosanoyl Coenzyme A | mitochondrion | 2.3.1.7 | CRAT or CPT2 | -
HMR 2706 | L-Carnitine [cytosol] + Docosenoylcarnitine [mitochondrion] ⇌ L-Carnitine [mitochondrion] + Docosenoylcarnitine [cytosol] | several | - | SLC22A9 or SLC22A1 or SLC25A20 or SLC25A29 or SLC22A4 | -
Carnitine O-Acetyltransferase | L-Carnitine + Docosenoyl Coenzyme A ⇌ CoA + Docosenoylcarnitine | mitochondrion | 2.3.1.7 | CRAT or CPT2 | -
HMR 2709 | L-Carnitine [cytosol] + Docosenoylcarnitine(11) [mitochondrion] ⇌ L-Carnitine [mitochondrion] + Docosenoylcarnitine(11) [cytosol] | several | - | SLC22A9 or SLC22A1 or SLC25A20 or SLC25A29 or SLC22A4 | -
Carnitine O-Acetyltransferase | L-Carnitine + 11Z-Docosenoyl Coenzyme A ⇌ CoA + Docosenoylcarnitine(11) | mitochondrion | 2.3.1.7 | CRAT or CPT2 | -
HMR 2712 | L-Carnitine [cytosol] + Octadecatrienoylcarnitine [mitochondrion] ⇌ L-Carnitine [mitochondrion] + Octadecatrienoylcarnitine [cytosol] | several | - | SLC22A9 or SLC22A1 or SLC25A20 or SLC25A29 or SLC22A4 | -
Carnitine O-Acetyltransferase | CoA + Octadecatrienoylcarnitine ⇌ L-Carnitine + Alpha-Linolenoyl Coenzyme A | mitochondrion | 2.3.1.7 | CRAT or CPT2 | -
HMR 2715 | L-Carnitine [mitochondrion] + 6Z,9Z,12Z,15Z-Octadecatetraenoylcarnitine [cytosol] ⇌ L-Carnitine [cytosol] + 6Z,9Z,12Z,15Z-Octadecatetraenoylcarnitine [mitochondrion] | several | - | SLC22A9 or SLC22A1 or SLC25A20 or SLC25A29 or SLC22A4 | -
HMR 2718 | L-Carnitine [mitochondrion] + 8Z,11Z,14Z,17Z-Eicosatetraenoylcarnitine [cytosol] ⇌ L-Carnitine [cytosol] + 8Z,11Z,14Z,17Z-Eicosatetraenoylcarnitine [mitochondrion] | several | - | SLC22A9 or SLC22A1 or SLC25A20 or SLC25A29 or SLC22A4 | -
HMR 2722 | L-Carnitine [mitochondrion] + 5Z,8Z,11Z,14Z,17Z-Eicosapentaenoylcarnitine [cytosol] ⇌ L-Carnitine [cytosol] + 5Z,8Z,11Z,14Z,17Z-Eicosapentaenoylcarnitine [mitochondrion] | several | - | SLC22A9 or SLC22A1 or SLC25A20 or SLC25A29 or SLC22A4 | -
HMR 2727 | L-Carnitine [mitochondrion] + 7Z,10Z,13Z,16Z,19Z-Docosapentaenoylcarnitine [cytosol] ⇌ L-Carnitine [cytosol] + 7Z,10Z,13Z,16Z,19Z-Docosapentaenoylcarnitine [mitochondrion] | several | - | SLC22A9 or SLC22A1 or SLC25A20 or SLC25A29 or SLC22A4 | -
HMR 2731 | L-Carnitine [cytosol] + Docosahexaenoylcarnitine [mitochondrion] ⇌ L-Carnitine [mitochondrion] + Docosahexaenoylcarnitine [cytosol] | several | - | SLC22A9 or SLC22A1 or SLC25A20 or SLC25A29 or SLC22A4 | -
HMR 2734 | L-Carnitine [mitochondrion] + 11Z,14Z,17Z-Eicosatrienoylcarnitine [cytosol] ⇌ L-Carnitine [cytosol] + 11Z,14Z,17Z-Eicosatrienoylcarnitine [mitochondrion] | several | - | SLC22A9 or SLC22A1 or SLC25A20 or SLC25A29 or SLC22A4 | -
Carnitine O-Acetyltransferase | L-Carnitine + 11Z,14Z,17Z-Eicosatrienoyl Coenzyme A ⇌ CoA + 11Z,14Z,17Z-Eicosatrienoylcarnitine | mitochondrion | 2.3.1.7 | CRAT or CPT2 | -
HMR 2737 | L-Carnitine [mitochondrion] + 13Z,16Z,19Z-Docosatrienoylcarnitine [cytosol] ⇌ L-Carnitine [cytosol] + 13Z,16Z,19Z-Docosatrienoylcarnitine [mitochondrion] | several | - | SLC22A9 or SLC22A1 or SLC25A20 or SLC25A29 or SLC22A4 | -
Carnitine O-Acetyltransferase | L-Carnitine + 13Z,16Z,19Z-Docosatrienoyl Coenzyme A ⇌ CoA + 13Z,16Z,19Z-Docosatrienoylcarnitine | mitochondrion | 2.3.1.7 | CRAT or CPT2 | -
HMR 2740 | L-Carnitine [mitochondrion] + 10Z,13Z,16Z,19Z-Docosatetraenoylcarnitine [cytosol] ⇌ L-Carnitine [cytosol] + 10Z,13Z,16Z,19Z-Docosatetraenoylcarnitine [mitochondrion] | several | - | SLC22A9 or SLC22A1 or SLC25A20 or SLC25A29 or SLC22A4 | -
Carnitine O-Acetyltransferase | L-Carnitine + 10Z,13Z,16Z,19Z-Docosatetraenoyl Coenzyme A ⇌ CoA + 10Z,13Z,16Z,19Z-Docosatetraenoylcarnitine | mitochondrion | 2.3.1.7 | CRAT or CPT2 | -
HMR_2744 | L-Carnitine [cytosol] + Linoleyl Carnitine [mitochondrion] ⇌ L-Carnitine [mitochondrion] + Linoleyl Carnitine [cytosol] | several | - | SLC22A9 or SLC22A1 or SLC25A20 or SLC25A29 or SLC22A4 | -
HMR_2748 | L-Carnitine [cytosol] + Gamma-Linolenoylcarnitine [mitochondrion] ⇌ L-Carnitine [mitochondrion] + Gamma-Linolenoylcarnitine [cytosol] | several | - | SLC22A9 or SLC22A1 or SLC25A20 or SLC25A29 or SLC22A4 | -
HMR 2753 | L-Carnitine [cytosol] + 8Z,11Z,14Z-Eicosatrienoylcarnitine [mitochondrion] ⇌ L-Carnitine [mitochondrion] + 8Z,11Z,14Z-Eicosatrienoylcarnitine [cytosol] | several | - | SLC22A9 or SLC22A1 or SLC25A20 or SLC25A29 or SLC22A4 | -
HMR 2760 | L-Carnitine [cytosol] + Ocosatetraenoylcarnitine [mitochondrion] ⇌ Ocosatetraenoylcarnitine [cytosol] + L-Carnitine [mitochondrion] | several | - | SLC22A9 or SLC22A1 or SLC25A20 or SLC25A29 or SLC22A4 | -
HMR 2764 | L-Carnitine [mitochondrion] + 4Z,7Z,10Z,13Z,16Z-Docosapentaenoylcarnitine [cytosol] ⇌ L-Carnitine [cytosol] + 4Z,7Z,10Z,13Z,16Z-Docosapentaenoylcarnitine [mitochondrion] | several | - | SLC22A9 or SLC22A1 or SLC25A20 or SLC25A29 or SLC22A4 | -
HMR 2769 | L-Carnitine [cytosol] + 11Z,14Z-Eicosadienoylcarnitine [mitochondrion] ⇌ L-Carnitine [mitochondrion] + 11Z,14Z-Eicosadienoylcarnitine [cytosol] | several | - | SLC22A9 or SLC22A1 or SLC25A20 or SLC25A29 or SLC22A4 | -
Carnitine O-Acetyltransferase | L-Carnitine + (11Z,14Z)-Icosadienoyl Coenzyme A ⇌ CoA + 11Z,14Z-Eicosadienoylcarnitine | mitochondrion | 2.3.1.7 | CRAT or CPT2 | -
HMR 2772 | L-Carnitine [mitochondrion] + 13Z,16Z-Docosadienoylcarnitine [cytosol] ⇌ L-Carnitine [cytosol] + 13Z,16Z-Docosadienoylcarnitine [mitochondrion] | several | - | SLC22A9 or SLC22A1 or SLC25A20 or SLC25A29 or SLC22A4 | -
Carnitine O-Acetyltransferase | L-Carnitine + 13Z,16Z-Docosadienoyl Coenzyme A ⇌ H+ + CoA + 13Z,16Z-Docosadienoylcarnitine | mitochondrion | 2.3.1.7 | CRAT or CPT2 | -
HMR 2775 | L-Carnitine [mitochondrion] + 10Z,13Z,16Z-Docosatrienoylcarnitine [cytosol] ⇌ L-Carnitine [cytosol] + 10Z,13Z,16Z-Docosatrienoylcarnitine [mitochondrion] | several | - | SLC22A9 or SLC22A1 or SLC25A20 or SLC25A29 or SLC22A4 | -
Carnitine O-Acetyltransferase | L-Carnitine + 10Z,13Z,16Z-Docosatrienoyl Coenzyme A ⇌ CoA + 10Z,13Z,16Z-Docosatrienoylcarnitine | mitochondrion | 2.3.1.7 | CRAT or CPT2 | -
HMR 3520 | L-Carnitine [mitochondrion] + 4,8-Dimethylnonanoyl Carnitine [cytosol] ⇌ L-Carnitine [cytosol] + 4,8-Dimethylnonanoyl Carnitine [mitochondrion] | several | - | - | -
HMR 8418 | L-Carnitine [mitochondrion] + 2,6 Dimethylheptanoyl Carnitine [cytosol] ⇌ L-Carnitine [cytosol] + 2,6 Dimethylheptanoyl Carnitine [mitochondrion] | several | - | - | -
Acetate Mitochondrial Transport via Proton Symport | H+ [cytosol] + Acetate [cytosol] ⇌ H+ [mitochondrion] + Acetate [mitochondrion] | several | - | - | 10198029, 15755952
Adenosine Faciliated Transport in Mitochondria | Adenosine [cytosol] ⇌ Adenosine [mitochondrion] | several | - | SLC29A1 | 10722669, 12838422, 14607828
Aldosterone Intracellular Transport | Aldosterone [cytosol] ⇌ Aldosterone [mitochondrion] | several | - | - | -
S-Adenosyl-L-Methionine Reversible Transport, Mitochondrial | S-Adenosyl-L-Methionine [cytosol] + S-Adenosyl-L-Homocysteine [mitochondrion] ⇌ S-Adenosyl-L-Homocysteine [cytosol] + S-Adenosyl-L-Methionine [mitochondrion] | several | - | SLC25A26 or SLC25A26 or SLC25A26 | 14674884
Diffusion of S-Adenosyl-L-Homocysteine | S-Adenosyl-L-Homocysteine [mitochondrion] ⇌ S-Adenosyl-L-Homocysteine [cytosol] | several | - | - | 8283303
Diffusion of S-Adenosyl-L-Methionine | S-Adenosyl-L-Methionine [cytosol] ⇌ S-Adenosyl-L-Methionine [mitochondrion] | several | - | - | -
L-Asparagine Transport, Mitochondrial | L-Asparagine [cytosol] → L-Asparagine [mitochondrion] | several | - | - | -
ADP/ATP Transporter, Mitochondrial | ADP [cytosol] + ATP [mitochondrion] → ATP [cytosol] + ADP [mitochondrion] | several | 3.6.3.14 | SLC25A4 or SLC25A6 or SLC25A5 | 14598172
Beta-Alanine Reversible Mitochondrial Transport (Diffusion) | Beta-Alanine [cytosol] ⇌ Beta-Alanine [mitochondrion] | several | - | - | 15304357
(R)-3-Hydroxybutanoate Mitochondrial Transport via H+ Symport | H+ [cytosol] + (R)-3-Hydroxybutyrate [cytosol] ⇌ H+ [mitochondrion] + (R)-3-Hydroxybutyrate [mitochondrion] | several | - | - | 3427918
Biotin Reversible Transport via Proton Symport, Mitochondria | H+ [cytosol] + Biotin [cytosol] ⇌ H+ [mitochondrion] + Biotin [mitochondrion] | several | - | SLC16A1 | 12949353, 15121743, 16011464
Butyrate Mitochondrial Transport via Proton Symport, Reversible | H+ [cytosol] + Butyrate [cytosol] ⇌ H+ [mitochondrion] + Butyrate [mitochondrion] | several | - | SLC16A1 | -
Cob(II)Alamine Transport, Mitochondrial | Cob(Ii)Alamin [cytosol] → Cob(Ii)Alamin [mitochondrion] | several | - | MMAA | 12438653, 14633777, 6313022
Intracellular Transport | Cytidine-5'-Diphosphate-Diacylglycerol [cytosol] ⇌ Cytidine-5'-Diphosphate-Diacylglycerol [mitochondrion] | several | - | - | -
Choline Transport via Diffusion (Cytosol to Mitochondria) | Choline [cytosol] ⇌ Choline [mitochondrion] | several | - | - | 10984
Cholesterol Intracellular Transport | Cholesterol [lysosome] ⇌ Cholesterol [mitochondrion] | several | - | STARD3 | 12070139, 12370263, 12770731
Cholesterol Intracellular Transport | Cholesterol [endoplasmic reticulum] ⇌ Cholesterol [mitochondrion] | several | - | - | 12370263, 12770731
Cholesterol Intracellular Transport | Cholesterol [cytosol] ⇌ Cholesterol [mitochondrion] | several | - | - | 12370263, 12770731
CO2 Transport (Diffusion), Mitochondrial | CO2 [cytosol] ⇌ CO2 [mitochondrion] | several | - | - | 3081508
Transport of Coenzyme A | CoA [cytosol] ⇌ CoA [mitochondrion] | several | - | SLC25A16 | 14598172
Cortisol Intracellular Transport | Cortisol [cytosol] ⇌ Cortisol [mitochondrion] | several | - | - | -
Corticosterone Intracellular Transport | Corticosterone [cytosol] ⇌ Corticosterone [mitochondrion] | several | - | - | -
Transport of Cyanide via Diffusion, Mitochondrial | Hydrogen Cyanide [cytosol] ⇌ Hydrogen Cyanide [mitochondrion] | several | - | - | -
Cytidine Faciliated Transport in Mitochondria | Cytidine [cytosol] ⇌ Cytidine [mitochondrion] | several | - | SLC29A1 | 10722669, 12838422, 14607828
Lipid, Flip-Flop Intracellular Transport | All Trans Decaprenyl Diphosphate [cytosol] ⇌ All Trans Decaprenyl Diphosphate [mitochondrion] | several | - | - | 12840657
Deoyguanosine Transport in Mitochondria | Deoxyguanosine [cytosol] ⇌ Deoxyguanosine [mitochondrion] | several | - | - | 3696164
Dihydrofolate Reversible Mitochondrial Transport | 7,8-Dihydrofolate [cytosol] ⇌ 7,8-Dihydrofolate [mitochondrion] | several | - | - | 11375437
D-Lactate Transport, Mitochondrial | H+ [cytosol] + (R)-Lactate [cytosol] ⇌ H+ [mitochondrion] + (R)-Lactate [mitochondrion] | several | - | SLC16A1 | -
Transport of Dimethylglycine via Diffusion, Mitochondrial | N,N-Dimethylglycine [cytosol] ⇌ N,N-Dimethylglycine [mitochondrion] | several | - | - | -
Transport of dATP via ADP Antiport | ADP [mitochondrion] + Deoxyadenosine Triphosphate [cytosol] → ADP [cytosol] + Deoxyadenosine Triphosphate [mitochondrion] | several | - | SLC25A19 | 11226231
Transport of dATP via ATP Antiport | ATP [mitochondrion] + Deoxyadenosine Triphosphate [cytosol] → ATP [cytosol] + Deoxyadenosine Triphosphate [mitochondrion] | several | - | SLC25A19 | 11226231
Transport of dUTP via ADP Antiport | ADP [mitochondrion] + Deoxyuridine-5'-Triphosphate [cytosol] → ADP [cytosol] + Deoxyuridine-5'-Triphosphate [mitochondrion] | several | - | SLC25A19 | 11226231
Transport of dUTP via ATP Antiport | ATP [mitochondrion] + Deoxyuridine-5'-Triphosphate [cytosol] → ATP [cytosol] + Deoxyuridine-5'-Triphosphate [mitochondrion] | several | - | SLC25A19 | 11226231
Transport of dTTP via ATP Antiport | ATP [mitochondrion] + Deoxythymidine-5'-Triphosphate [cytosol] → ATP [cytosol] + Deoxythymidine-5'-Triphosphate [mitochondrion] | several | - | SLC25A19 | 11226231
Transport of dTTP via ADP Antiport | ADP [mitochondrion] + Deoxythymidine-5'-Triphosphate [cytosol] → ADP [cytosol] + Deoxythymidine-5'-Triphosphate [mitochondrion] | several | - | SLC25A19 | 11226231
Transport of dCTP via ADP Antiport | ADP [mitochondrion] + Deoxycytidine-5'-Triphosphate [cytosol] → ADP [cytosol] + Deoxycytidine-5'-Triphosphate [mitochondrion] | several | - | SLC25A19 | 11226231

Subsystem: Transport, mitochondrial